Pathway: Nucleotide metabolism - Salimicrobium jeotgali
KEGG pathway sje01232
Organism: Salimicrobium jeotgali (Prokaryotes > Bacteria > Bacilli > Salimicrobium)
The steps and any description are KEGG's general ones. This genome's genes are matched to them by orthology.
Class: Pathway map

Deoxyribonucleotide biosynthesis, ADP/GDP/CDP/UDP => dATP/dGTP/dCTP/dUTP (module M00053, complete in this genome)
1) ADP => dADP. dADP + Thioredoxin disulfide + H2O <=> Thioredoxin + ADP (R02017, EC 1.17.4.1). Catalysed by ribonucleoside-diphosphate reductase alpha chain: AAV35_005675, AAV35_011975; ribonucleoside-diphosphate reductase beta chain: AAV35_011980.
2) dADP <=> dATP. ATP + dADP <=> ADP + dATP (R01137, EC 2.7.4.6). Catalysed by nucleoside-diphosphate kinase: AAV35_006130.
3) New starting compound: GDP => dGDP. dGDP + Thioredoxin disulfide + H2O <=> GDP + Thioredoxin (R02019, EC 1.17.4.1). Catalysed by ribonucleoside-diphosphate reductase alpha chain: AAV35_005675, AAV35_011975; ribonucleoside-diphosphate reductase beta chain: AAV35_011980.
4) dGDP <=> dGTP. ATP + dGDP <=> ADP + dGTP (R01857, EC 2.7.4.6). Catalysed by nucleoside-diphosphate kinase: AAV35_006130.
5) New starting compound: CDP => dCDP. dCDP + Thioredoxin disulfide + H2O <=> Thioredoxin + CDP (R02024, EC 1.17.4.1). Catalysed by ribonucleoside-diphosphate reductase alpha chain: AAV35_005675, AAV35_011975; ribonucleoside-diphosphate reductase beta chain: AAV35_011980.
6) dCDP <=> dCTP. ATP + dCDP <=> ADP + dCTP (R02326, EC 2.7.4.6). Catalysed by nucleoside-diphosphate kinase: AAV35_006130.
7) New starting compound: UDP <=> dUDP. dUDP + Thioredoxin disulfide + H2O <=> Thioredoxin + UDP (R02018, EC 1.17.4.1). Catalysed by ribonucleoside-diphosphate reductase alpha chain: AAV35_005675, AAV35_011975; ribonucleoside-diphosphate reductase beta chain: AAV35_011980.
8) dUDP <=> dUTP. ATP + dUDP <=> ADP + dUTP (R02331, EC 2.7.4.6). Catalysed by nucleoside-diphosphate kinase: AAV35_006130.

Guanine ribonucleotide biosynthesis, IMP => GDP,GTP (module M00050, complete in this genome)
1) IMP => Xanthosine 5'-phosphate. IMP + NAD+ + H2O <=> Xanthosine 5'-phosphate + NADH + H+ (R01130, EC 1.1.1.205). Catalysed by IMP dehydrogenase: AAV35_013710.
2) Xanthosine 5'-phosphate => GMP. ATP + Xanthosine 5'-phosphate + Ammonia <=> AMP + Diphosphate + GMP (R01230, EC 6.3.5.2). Catalysed by GMP synthase (glutamine-hydrolysing): AAV35_010725. Alternatively: ATP + Xanthosine 5'-phosphate + L-Glutamine + H2O <=> AMP + Diphosphate + GMP + L-Glutamate (R01231, EC 6.3.5.2). Catalysed by GMP synthase (glutamine-hydrolysing): AAV35_010725.
3) GMP <=> GDP. ATP + GMP <=> ADP + GDP (R00332, EC 2.7.4.8). Catalysed by guanylate kinase: AAV35_007350.
4) GDP <=> GTP. ATP + GDP <=> ADP + GTP (R00330, EC 2.7.4.6). Catalysed by nucleoside-diphosphate kinase: AAV35_006130.

Pyrimidine ribonucleotide biosynthesis, UMP => UDP/UTP,CDP/CTP (module M00052, complete in this genome)
1) UMP <=> UDP. ATP + UMP <=> ADP + UDP (R00158, EC 2.7.4.22). Catalysed by uridylate kinase: AAV35_006950.
2) UDP <=> UTP. ATP + UDP <=> ADP + UTP (R00156, EC 2.7.4.6). Catalysed by nucleoside-diphosphate kinase: AAV35_006130.
3) UTP => CTP. ATP + UTP + Ammonia <=> ADP + Orthophosphate + CTP (R00571, EC 6.3.4.2). Catalysed by CTP synthase: AAV35_002190. Alternatively: ATP + UTP + L-Glutamine + H2O <=> ADP + Orthophosphate + CTP + L-Glutamate (R00573, EC 6.3.4.2). Catalysed by CTP synthase: AAV35_002190.
4) CTP <=> CDP. ATP + CDP <=> ADP + CTP (R00570, EC 2.7.4.6). Catalysed by nucleoside-diphosphate kinase: AAV35_006130.

Adenine ribonucleotide biosynthesis, IMP => ADP,ATP (module M00049, complete in this genome)
1) IMP => N6-(1,2-Dicarboxyethyl)-AMP. GTP + IMP + L-Aspartate <=> GDP + Orthophosphate + N6-(1,2-Dicarboxyethyl)-AMP (R01135, EC 6.3.4.4). Catalysed by adenylosuccinate synthase: AAV35_000205.
2) N6-(1,2-Dicarboxyethyl)-AMP => AMP. N6-(1,2-Dicarboxyethyl)-AMP <=> Fumarate + AMP (R01083, EC 4.3.2.2). Catalysed by adenylosuccinate lyase: AAV35_010700.
3) AMP <=> ADP. ATP + AMP <=> 2 ADP (R00127, EC 2.7.4.3). Catalysed by adenylate kinase: AAV35_012975.
4) ADP <=> ATP. ATP + NDP <=> ADP + Nucleoside triphosphate (R00331, EC 2.7.4.6). Catalysed by nucleoside-diphosphate kinase: AAV35_006130.

Pyrimidine deoxyribonucleotide biosynthesis, UDP => dTTP (module M00938, partly present)
1) UDP <=> dUDP. Reaction R02018 (AAV35_005675, AAV35_011975, AAV35_011980), as in step 7 of module M00053.
2) dUDP <=> dUTP. Reaction R02331 (AAV35_006130), as in step 8 of module M00053.
3) dUTP => dUMP. Reaction R02100. No gene is listed for this step.
4) dUMP => dTMP. dUMP + 5,10-Methylenetetrahydrofolate <=> Dihydrofolate + dTMP (R02101, EC 2.1.1.45). Catalysed by thymidylate synthase: AAV35_006320.
5) dTMP => dTDP. ATP + dTMP <=> ADP + dTDP (R02094, EC 2.7.4.9). Catalysed by dTMP kinase: AAV35_013530.
6) dTDP <=> dTTP. ATP + dTDP <=> ADP + dTTP (R02093, EC 2.7.4.6). Catalysed by nucleoside-diphosphate kinase: AAV35_006130.

Guanine ribonucleotide degradation, GMP => Urate (module M00959, partly present)
1) GMP => Guanosine. Reaction R01227. No gene is listed for this step.
2) Guanosine <=> Guanine. Guanosine + Orthophosphate <=> Guanine + alpha-D-Ribose 1-phosphate (R02147, EC 2.4.2.1). Catalysed by purine-nucleoside phosphorylase: AAV35_005930; purine-nucleoside phosphorylase: AAV35_003970; purine-nucleoside/S-methyl-5'-thioadenosine phosphorylase / adenosine deaminase: AAV35_007445.
3) Guanine => Xanthine. Guanine + H2O <=> Xanthine + Ammonia (R01676, EC 3.5.4.3). Catalysed by guanine deaminase: AAV35_008735.
4) Xanthine => Urate. Reaction R02103 or R02107. No gene is listed for this step.

Further reactions
- Adenosine => Inosine. Adenosine + H2O <=> Inosine + Ammonia (R01560, EC 3.5.4.4). Catalysed by purine-nucleoside/S-methyl-5'-thioadenosine phosphorylase / adenosine deaminase: AAV35_007445.
- Inosine <=> Hypoxanthine. Inosine + Orthophosphate <=> Hypoxanthine + alpha-D-Ribose 1-phosphate (R01863, EC 2.4.2.1). Catalysed by purine-nucleoside phosphorylase: AAV35_005930; purine-nucleoside phosphorylase: AAV35_003970; purine-nucleoside/S-methyl-5'-thioadenosine phosphorylase / adenosine deaminase: AAV35_007445.
- Adenine <=> AMP. AMP + Diphosphate <=> Adenine + 5-Phospho-alpha-D-ribose 1-diphosphate (R00190, EC 2.4.2.7). Catalysed by adenine phosphoribosyltransferase: AAV35_005150.
- Adenine => Hypoxanthine. Adenine + H2O <=> Hypoxanthine + Ammonia (R01244, EC 3.5.4.2). Catalysed by adenine deaminase: AAV35_010650.
- Hypoxanthine => IMP. IMP + Diphosphate <=> Hypoxanthine + 5-Phospho-alpha-D-ribose 1-diphosphate (R01132, EC 2.4.2.8). Catalysed by hypoxanthine phosphoribosyltransferase: AAV35_013365.
- GMP => IMP. IMP + Ammonia + NADP+ <=> GMP + NADPH + H+ (R01134, EC 1.7.1.7). Catalysed by GMP reductase: AAV35_002900.
- Deoxyguanosine => dGMP. ATP + Deoxyguanosine <=> ADP + dGMP (R01967, EC 2.7.1.113). Catalysed by deoxyguanosine kinase: AAV35_013640.
- Deoxyguanosine <=> Guanine. Deoxyguanosine + Orthophosphate <=> Guanine + 2-Deoxy-D-ribose 1-phosphate (R01969, EC 2.4.2.1). Catalysed by purine-nucleoside phosphorylase: AAV35_005930; purine-nucleoside phosphorylase: AAV35_003970.
- Guanine => GMP. GMP + Diphosphate <=> Guanine + 5-Phospho-alpha-D-ribose 1-diphosphate (R01229, EC 2.4.2.22, 2.4.2.8). Catalysed by hypoxanthine phosphoribosyltransferase: AAV35_013365; xanthine phosphoribosyltransferase: AAV35_002895.
- dGMP <=> dGDP. ATP + dGMP <=> ADP + dGDP (R02090, EC 2.7.4.8). Catalysed by guanylate kinase: AAV35_007350.
- Cytosine => Uracil. Cytosine + H2O <=> Uracil + Ammonia (R00974, EC 3.5.4.1). Catalysed by cytosine/creatinine deaminase: AAV35_008920.
- Uracil => UMP. UMP + Diphosphate <=> Uracil + 5-Phospho-alpha-D-ribose 1-diphosphate (R00966, EC 2.4.2.9). Catalysed by uracil phosphoribosyltransferase: AAV35_002250; pyrimidine operon attenuation protein / uracil phosphoribosyltransferase: AAV35_007410.
- Uridine => UMP. ATP + Uridine <=> ADP + UMP (R00964, EC 2.7.1.48). Catalysed by uridine kinase: AAV35_005240.
- Uridine => UMP. GTP + Uridine <=> GDP + UMP (R00968, EC 2.7.1.48). Catalysed by uridine kinase: AAV35_005240.
- Uridine <=> Uracil. Uridine + Orthophosphate <=> Uracil + alpha-D-Ribose 1-phosphate (R01876, EC 2.4.2.2). Catalysed by pyrimidine-nucleoside phosphorylase: deoA (AAV35_005935).
- Cytidine => CMP. ATP + Cytidine <=> ADP + CMP (R00513, EC 2.7.1.48). Catalysed by uridine kinase: AAV35_005240.
- CMP <=> CDP. ATP + CMP <=> ADP + CDP (R00512, EC 2.7.4.25). Catalysed by CMP/dCMP kinase: AAV35_006065.
- Cytidine => CMP. GTP + Cytidine <=> GDP + CMP (R00517, EC 2.7.1.48). Catalysed by uridine kinase: AAV35_005240.
- Cytidine => Uridine. Cytidine + H2O <=> Uridine + Ammonia (R01878, EC 3.5.4.5). Catalysed by cytidine deaminase: AAV35_006280.
- Cytidine <=> Cytosine. Cytidine + Orthophosphate <=> Cytosine + alpha-D-Ribose 1-phosphate (R02296, EC 2.4.2.2). Catalysed by pyrimidine-nucleoside phosphorylase: deoA.
- dCMP => dUMP. dCMP + H2O <=> dUMP + Ammonia (R01663, EC 3.5.4.12). Catalysed by dCMP deaminase: AAV35_005335.
- dUMP => dUDP. ATP + dUMP <=> ADP + dUDP (R02098, EC 2.7.4.9). Catalysed by dTMP kinase: AAV35_013530.
- Deoxyuridine => dUMP. ATP + Deoxyuridine <=> ADP + dUMP (R02099, EC 2.7.1.21). Catalysed by thymidine kinase: AAV35_002215.
- Deoxycytidine => dCMP. ATP + Deoxycytidine <=> ADP + dCMP (R01666, EC 2.7.1.74). Catalysed by deoxyadenosine/deoxycytidine kinase: AAV35_013645.
- dCMP <=> dCDP. ATP + dCMP <=> ADP + dCDP (R01665, EC 2.7.4.25). Catalysed by CMP/dCMP kinase: AAV35_006065.
- Deoxycytidine => Deoxyuridine. Deoxycytidine + H2O <=> Deoxyuridine + Ammonia (R02485, EC 3.5.4.5). Catalysed by cytidine deaminase: AAV35_006280.
- Thymidine => dTMP. ATP + Thymidine <=> ADP + dTMP (R01567, EC 2.7.1.21). Catalysed by thymidine kinase: AAV35_002215.
- Thymidine <=> Thymine. Thymidine + Orthophosphate <=> Thymine + 2-Deoxy-D-ribose 1-phosphate (R01570, EC 2.4.2.2). Catalysed by pyrimidine-nucleoside phosphorylase: deoA.
- Adenosine <=> Adenine. Adenosine + Orthophosphate <=> Adenine + alpha-D-Ribose 1-phosphate (R01561, EC 2.4.2.1). Catalysed by purine-nucleoside phosphorylase: AAV35_005930; purine-nucleoside phosphorylase: AAV35_003970; purine-nucleoside/S-methyl-5'-thioadenosine phosphorylase / adenosine deaminase: AAV35_007445.
- Xanthine => Xanthosine 5'-phosphate. Xanthosine 5'-phosphate + Diphosphate <=> Xanthine + 5-Phospho-alpha-D-ribose 1-diphosphate (R02142, EC 2.4.2.22, 2.4.2.8). Catalysed by hypoxanthine phosphoribosyltransferase: AAV35_013365; xanthine phosphoribosyltransferase: AAV35_002895.
- Xanthosine <=> Xanthine. Xanthosine + Orthophosphate <=> Xanthine + alpha-D-Ribose 1-phosphate (R02297, EC 2.4.2.1). Catalysed by purine-nucleoside phosphorylase: AAV35_005930; purine-nucleoside phosphorylase: AAV35_003970.
- XTP => Xanthosine 5'-phosphate. XTP + H2O <=> Xanthosine 5'-phosphate + Diphosphate (R02720, EC 3.6.1.66). Catalysed by XTP/dITP diphosphohydrolase: AAV35_004915.
- dIDP <=> dITP. ATP + dIDP <=> ADP + dITP (R03530, EC 2.7.4.6). Catalysed by nucleoside-diphosphate kinase: AAV35_006130.
- dITP => 2'-Deoxyinosine 5'-phosphate. dITP + H2O <=> 2'-Deoxyinosine 5'-phosphate + Diphosphate (R03531, EC 3.6.1.66). Catalysed by XTP/dITP diphosphohydrolase: AAV35_004915.
- Deoxyinosine <=> Hypoxanthine. Deoxyinosine + Orthophosphate <=> Hypoxanthine + 2-Deoxy-D-ribose 1-phosphate (R02748, EC 2.4.2.1). Catalysed by purine-nucleoside phosphorylase: AAV35_005930; purine-nucleoside phosphorylase: AAV35_003970.
- XTP => XDP. XTP + H2O <=> XDP + Orthophosphate (R12589, EC 3.6.1.73). Catalysed by inosine/xanthosine triphosphatase: yjjX (AAV35_004220).
- ITP => IDP. ITP + H2O <=> IDP + Orthophosphate (R00719, EC 3.6.1.73). Catalysed by inosine/xanthosine triphosphatase: yjjX.
- IDP <=> ITP. ATP + IDP <=> ADP + ITP (R00722, EC 2.7.4.6). Catalysed by nucleoside-diphosphate kinase: AAV35_006130.
- dAMP <=> dADP. ATP + dAMP <=> ADP + dADP (R01547, EC 2.7.4.3). Catalysed by adenylate kinase: AAV35_012975.
- Deoxyadenosine => dAMP. ATP + Deoxyadenosine <=> ADP + dAMP (R02089, EC 2.7.1.76). Catalysed by deoxyadenosine/deoxycytidine kinase: AAV35_013645.
- Deoxyadenosine <=> Adenine. Deoxyadenosine + Orthophosphate <=> Adenine + 2-Deoxy-D-ribose 1-phosphate (R02557, EC 2.4.2.1). Catalysed by purine-nucleoside phosphorylase: AAV35_005930; purine-nucleoside phosphorylase: AAV35_003970.

Modules complete in this genome
- Adenine ribonucleotide biosynthesis, IMP => ADP,ATP (M00049)
- Guanine ribonucleotide biosynthesis, IMP => GDP,GTP (M00050)
- Pyrimidine ribonucleotide biosynthesis, UMP => UDP/UTP,CDP/CTP (M00052)
- Deoxyribonucleotide biosynthesis, ADP/GDP/CDP/UDP => dATP/dGTP/dCTP/dUTP (M00053)
